Lactobacillus casei 21/1 (Tjmoutinho/Lactobacillus): Ubiquinone and other terpenoid-quinone biosynthesis
Organism: Lacticaseibacillus casei 21/1
7 reactions and 6 genes.
The model file names no subsystems; reactions are grouped by the subsystem or pathway that their identifiers have in BiGG, VMH, KEGG or MetaCyc, so a group may be only a fragment of its pathway.

- 2-Oxoglutarate + L-Tyrosine ⇌ L-Glutamate + p-hydroxyphenylpyruvate in the cytosol. L-Tyrosine:2-oxoglutarate aminotransferase (EC 2.6.1.1, 2.6.1.5, 2.6.1.57), encoded by (1051651_._3_._peg_._1482 or 1051651_._3_._peg_._385) or (1051651_._3_._peg_._2231 or 1051651_._3_._peg_._856) or (1051651_._3_._peg_._2058 or 1051651_._3_._peg_._2068).
- 4-Hydroxybenzoate + Farnesylfarnesylgeraniol → PPi + H+ + 3-Octaprenyl-4-hydroxybenzoate in the cytosol. all-trans-octaprenyl-diphosphate:4-hydroxybenzoate 3-octaprenyltransferase (EC 2.5.1.-, 2.5.1.39), no gene assigned.
- H+ + 3-Octaprenyl-4-hydroxybenzoate → CO2 + 2-Octaprenylphenol in the cytosol. 3-octaprenyl-4-hydroxybenzoate carboxy-lyase (EC 4.1.1.-), no gene assigned.
- S-Adenosyl-L-methionine + 2-Octaprenyl-6-hydroxyphenol → S-Adenosyl-homocysteine + H+ + 2-Octaprenyl-6-methoxyphenol in the cytosol. S-adenosyl-L-methionine:3-(all-trans-octaprenyl)benzene-1,2-diol 2-O-methyltransferase (EC 2.1.1.222), no gene assigned.
- S-Adenosyl-L-methionine + 2-Octaprenyl-6-methoxy-1,4-benzoquinone → S-Adenosyl-homocysteine + H+ + 2-Octaprenyl-3-methyl-6-methoxy-1,4-benzoquinone in the cytosol. rxn03397_c (EC 2.1.1.201), no gene assigned.
- NADPH + O2 + H+ + 2-Octaprenyl-3-methyl-6-methoxy-1,4-benzoquinone → H2O + NADP + 2-Octaprenyl-3-methyl-5-hydroxy-6-methoxy-1,4-benzoquinone in the cytosol. 2-Octaprenyl-3-methyl-6-methoxy-1,4-benzoquinone ,NADPH2:oxygen oxidoreductase (EC 1.14.13.-), no gene assigned.
- S-Adenosyl-L-methionine + 2-Octaprenyl-3-methyl-5-hydroxy-6-methoxy-1,4-benzoquinone → S-Adenosyl-homocysteine + H+ + Ubiquinone-8 in the cytosol. 3-demethylubiquinone-9 3-o-methyltransferase (EC 2.1.1.64), no gene assigned.